Murein Recycling in Clostridium hylemonae DSM 15053
Subsystem of EMBL GEMs Clostridium hylemonae DSM 15053, a genome-scale metabolic model of Clostridium hylemonae DSM 15053. It holds 14 reactions and 14 genes.
The model file names no subsystems; reactions are grouped by the subsystem or pathway that their identifiers have in BiGG, VMH, KEGG or MetaCyc, so a group may be only a fragment of its pathway.

reaction | equation | compartment | EC | gene rule | PMID
ALAALAD: D-alanine-D-alanine dipeptidase | D-Alanyl-D-alanine + H2O => 2 D-Alanine | cytosol | 3.4.13.22 | WP_006443559.1 | -
MDDEP1pp: Murein D,D-endopeptidase (murein4px4p) (periplasm) | H2O + Two disacharide linked murein units, tetrapeptide corsslinked tetrapeptide (A2pm->D-ala) (middle of chain) => Two linked disacharide tetrapeptide murein units (uncrosslinked, middle of chain) | periplasm | - | - | -
MLTGY1pp: Murein lytic transglycosylase (murein4p4p) (periplasm) | Two linked disacharide tetrapeptide murein units (uncrosslinked, middle of chain) => 2 N-Acetyl-D-glucosamine(anhydrous)N-Acetylmuramyl-tetrapeptide | periplasm | - | WP_006444643.1 or WP_050765512.1 | -
AGM4PApp: N-Acetyl-D-glucosamine(anhydrous)N-Acetylmuramyl-tetrapeptide amidase (periplasm) | N-Acetyl-D-glucosamine(anhydrous)N-Acetylmuramyl-tetrapeptide + H2O => L-alanine-D-glutamate-meso-2,6-diaminoheptanedioate-D-alanine + N-Acetyl-D-glucosamine(anhydrous)N-Acetylmuramic acid | periplasm | - | WP_006441782.1 | -
4PEPTabcpp: Tetrapeptide (LalaDgluMdapDala) transport via ABC system (periplasm) | ATP [cytosol] + H2O [cytosol] + L-alanine-D-glutamate-meso-2,6-diaminoheptanedioate-D-alanine [periplasm] => L-alanine-D-glutamate-meso-2,6-diaminoheptanedioate-D-alanine [cytosol] + ADP [cytosol] + H+ [cytosol] + Phosphate [cytosol] | several | - | WP_006442463.1 and WP_006442466.1 and WP_006443110.1 and WP_006443218.1 and WP_050765545.1 | -
4PCP: Tetrapeptide L,D-carboxypeptidase | L-alanine-D-glutamate-meso-2,6-diaminoheptanedioate-D-alanine + H2O => L-alanine-D-glutamate-meso-2,6-diaminoheptanedioate + D-Alanine | cytosol | - | WP_006441556.1 | -
LADGMDH: L-alanyl-gamma-D-glutamyl-meso-diaminopimelate hydrolase | L-alanine-D-glutamate-meso-2,6-diaminoheptanedioate + H2O => Meso-2,6-Diaminoheptanedioate + L-alanine-D-glutamate | cytosol | - | - | -
ALAGLUE: L-alanyl-gamma-glutamate epimerase | L-alanine-D-glutamate <=> L-alanine-L-glutamate | cytosol | 5.1.1.20 | - | -
LALGP: L-alanyl-gamma-L-glutamate peptidase | L-alanine-L-glutamate + H2O => L-Alanine + L-Glutamate | cytosol | 3.4.13.18 | WP_006441461.1 | -
UM4PL: UDP-N-acetylmuramate:L-alanyl-gamma-D-glutamyl-meso-diaminopimelate-D-alanine ligase | L-alanine-D-glutamate-meso-2,6-diaminoheptanedioate-D-alanine + ATP + UDP-N-acetylmuramate => ADP + H+ + Phosphate + UDP-N-acetylmuramoyl-L-alanyl-D-gamma-glutamyl-meso-2,6-diaminopimelate-D-alanine | cytosol | - | - | -
UM4PCP: UDP-N-acetylmuramoyl-L-alanyl-D-gamma-glutamyl-meso-2,6-diaminopimelate-D-alanine L,D-carboxypeptidase | H2O + UDP-N-acetylmuramoyl-L-alanyl-D-gamma-glutamyl-meso-2,6-diaminopimelate-D-alanine => D-Alanine + UDP-N-acetylmuramoyl-L-alanyl-D-gamma-glutamyl-meso-2,6-diaminopimelate | cytosol | - | WP_006441556.1 | -
MLDEP1pp: Murein L,D-endopeptidase (murein3px3p) (periplasm) | H2O + Two disacharide linked murein units, tripeptide crosslinked tripeptide (A2pm->A2pm) (middle of chain) => Two linked disacharide tripeptide murein units (uncrosslinked, middle of chain) | periplasm | - | WP_006442522.1 or WP_006444232.1 or WP_006444952.1 | -
MLTGY3pp: Murein lytic transglycosylase (murein3p3p) (periplasm) | Two linked disacharide tripeptide murein units (uncrosslinked, middle of chain) => 2 N-Acetyl-D-glucosamine(anhydrous)N-Acetylmuramyl-tripeptide | periplasm | - | WP_006444643.1 or WP_050765512.1 | -
AGM3PApp: N-Acetyl-D-glucosamine(anhydrous)N-Acetylmuramyl-tripeptide amidase (periplasm) | N-Acetyl-D-glucosamine(anhydrous)N-Acetylmuramyl-tripeptide + H2O => L-alanine-D-glutamate-meso-2,6-diaminoheptanedioate + N-Acetyl-D-glucosamine(anhydrous)N-Acetylmuramic acid | periplasm | - | WP_006441782.1 | -

Genes: WP_006441556.1, WP_006442463.1, WP_006442466.1, WP_006443110.1, WP_006443218.1, WP_050765545.1, WP_006441782.1, WP_006443559.1, WP_006441461.1, WP_006442522.1, WP_006444232.1, WP_006444952.1, WP_006444643.1, WP_050765512.1